Path2Models BMID000000141761: Selenocompound metabolism
Organism: Sulfuricurvum kujiense (strain ATCC BAA-921 / DSM 16994 / JCM 11577 / YK-1)
7 reactions and 13 genes.
The model assigns no subsystems; reactions are grouped by the KEGG pathway of their KEGG reaction, so a group may be only a fragment of its pathway. Arrows are two-way because the pipeline did not curate directions.

1. Hydrogen selenide:NADP+ oxidoreductase, EC 1.8.1.2, 1.8.1.9
   2 H(+) + 3 H2O + 3 NADP(+) + hydrogen selenide ⇌ 5 H(+) + selenous acid + 3 NADPH  (intracellular)
   Genes: Sulku_0182 or Sulku_0222
   KEGG R03596

2. R09367
   H(+) + selenous acid + 4 glutathione ⇌ glutathione disulfide(2-) + 3 H2O + selenodiglutathione(2-)  (intracellular)
   KEGG R09367

3. ATP:selenate adenylyltransferase, EC 2.7.7.4
   2 H(+) + selenic acid + ATP ⇌ 2 H(+) + diphosphate(3-) + adenosine 5'-phosphoselenate  (intracellular)
   Genes: Sulku_0653 or Sulku_1057 or Sulku_1058 or MetaCyc_GHTQ_667_MONOMER or MetaCyc_GHTQ_1083_MONOMER or MetaCyc_GHTQ_1084_MONOMER
   KEGG R04929

4. Selenomethionine:tRNAMet ligase (AMP-forming), EC 6.1.1.10
   diphosphate(3-) + AMP + Sem-tRNA(Met) ⇌ L-selenomethionine + ATP + tRNA(Met)  (intracellular)
   Genes: Sulku_1415
   KEGG R04773

5. 5-methyltetrahydropteroyltri-L-glutamate:L-selenohomocysteine Se-methyltransferase, EC 2.1.1.13, 2.1.1.14
   5 H(+) + L-selenomethionine + tetrahydropteroyltri-L-glutamate(4-) ⇌ 5 H(+) + selenohomocysteine + 5-methyltetrahydropteroyltri-L-glutamate(4-)  (intracellular)
   Genes: Sulku_0142 or Sulku_2714 or MetaCyc_GHTQ_2775_MONOMER
   KEGG R09365

6. Selenocystathionine L-homocysteine-lyase (deaminating), EC 4.4.1.8
   2 H(+) + NH4(+) + pyruvate + selenohomocysteine ⇌ 2 H(+) + L-selenocystathionine + H2O  (intracellular)
   Genes: Sulku_1904
   KEGG R04941

7. methaneselenol:NADP+ oxidoreductase, EC 1.8.1.9
   2 H2O + 2 NADP(+) + methylselenol ⇌ 2 H(+) + Methylselenic acid + 2 NADPH  (intracellular)
   Genes: Sulku_0182 or Sulku_0222
   KEGG R09372

Genes: Sulku_0182, Sulku_0222, Sulku_1415, Sulku_0653, Sulku_1057, Sulku_1058, MetaCyc_GHTQ_667_MONOMER, MetaCyc_GHTQ_1083_MONOMER, MetaCyc_GHTQ_1084_MONOMER, Sulku_1904, Sulku_0142, Sulku_2714, MetaCyc_GHTQ_2775_MONOMER